AGORA2 Clostridium perfringens E str JGS1987: Vitamin B12 metabolism
Organism: Clostridium perfringens E str JGS1987
27 reactions and 17 genes.

reaction | equation | compartment | EC | gene rule | PMID
CBIAT: Cobinamide adenyltransferase | ATP + Cobinamide + H+ ⇌ Adenosyl cobinamide + triphosphate(5-) | cytosol | 2.5.1.17 | AC3_RS18705 | -
ADOCBIK: Adenosyl cobinamide kinase | Adenosyl cobinamide + ATP → Adenosyl cobinamide phosphate + ADP + H+ | cytosol | 2.7.1.156 | AC3_RS10850 | -
ACBIPGT: Adenosyl cobinamide phosphate guanyltransferase | Adenosyl cobinamide phosphate + GTP + H+ → Adenosine-GDP-cobinamide + Diphosphate | cytosol | 2.7.1.156 | AC3_RS10850 | -
ADOCBLS: Adenosylcobalamin 5-phosphate synthase | Adenosine-GDP-cobinamide + N1-(alpha-D-ribosyl)-5,6-dimethylbenzimidazole → Adenosylcobalamin + GMP + H+ | cytosol | 3.1.3.73 | AC3_RS10845 | -
ADOCBIK2: Adenosyl cobinamide kinase (GTP) | Adenosyl cobinamide + GTP → Adenosyl cobinamide phosphate + GDP + H+ | cytosol | 2.7.1.156 | AC3_RS10850 | -
CPC8MM: precorrin-8X methylmutase | cobalt-precorrin 8 ⇌ Cobyrinate | cytosol | 5.4.1.2 | AC3_RS05745 or WP_004456713.1 | -
CPPPGO2: Oxygen Independent coproporphyrinogen-III oxidase | 2 S-Adenosyl-L-methionine + Coproporphyrinogen III → 2 CO2 + 2 5-Deoxyadenosine + 2 L-methionine + Protoporphyrinogen IX | cytosol | 1.3.99.22 | - | -
PPPGO3: protoporphyrinogen oxidase (anaerobic) | 3 Fumarate + Protoporphyrinogen IX → Protoporphyrin + 3 Succinate | cytosol | 1.3.3.4 | - | -
CYRDAAT: cob(I)yrinic acid a,c-diamide adenosyltransferase | ATP + Cob(I)yrinate a,c diamide + H+ → Adenosyl cobyrinate diamide + triphosphate(5-) | cytosol | 2.5.1.17 | AC3_RS18705 | -
ADCYRS: adenosylcobyric acid synthase (glutamine-hydrolysing) | Adenosyl cobyrinate diamide + 4 ATP + 4 L-glutamine + 4 H2O → adenosyl-cobyric acid + 4 ADP + 4 L-glutamate + 4 H+ + 4 phosphate | cytosol | 6.3.5.10 | AC3_RS10800 | -
ADCPS1: adenosylcobinamide-phosphate synthase | adenosyl-cobyric acid + 1-Aminopropan-2-ol + ATP → Adenosyl cobinamide + ADP + H+ + phosphate | cytosol | 6.3.1.10 | AC3_RS10830 | -
ADCPS2: adenosylcobinamide-phosphate synthase | adenosyl-cobyric acid + D-1-Aminopropan-2-ol O-phosphate + ATP → Adenosyl cobinamide phosphate + ADP + H+ + phosphate | cytosol | 6.3.1.10 | AC3_RS10830 | -
PC17M: precorrin-3B C17-methyltransferase | S-Adenosyl-L-methionine + Precorrin 3B → S-Adenosyl-L-homocysteine + 3 H+ + Precorrin 4 | cytosol | 2.1.1.131 | AC3_RS05710 | -
P1CM: S adenosyl L methionine precorrin 1 C methyltransferase | S-Adenosyl-L-methionine + Precorrin 1 ⇌ S-Adenosyl-L-homocysteine + dihydrosirohydrochlorin | cytosol | - | AC3_RS10135 | -
UPP3MT3: S adenosyl L methionine uroporphyrinogen III C methyltransferase | S-Adenosyl-L-methionine + Uroporphyrinogen III ⇌ S-Adenosyl-L-homocysteine + H+ + Precorrin 1 | cytosol | - | AC3_RS10135 | -
PC20M: precorrin-2 C20-methyltransferase | S-Adenosyl-L-methionine + dihydrosirohydrochlorin → S-Adenosyl-L-homocysteine + H+ + Precorrin 3 A | cytosol | 2.1.1.130 | AC3_RS05725 | -
SHCHD2: sirohydrochlorin dehydrogenase (NAD) | dihydrosirohydrochlorin + NAD+ → H+ + NADH + sirohydrochlorin | cytosol | 1.3.1.76, 2.1.1.107 | - | -
SHCHCC2: sirohydrochlorin cobaltochelatase, irreversible | Co2+ + sirohydrochlorin → cobalt-precorrin 2 + H+ | cytosol | 4.99.1.3 | WP_003462528.1 or AC3_RS05750 | -
CPC2MT: precorrin-2 C20-methyltransferase | S-Adenosyl-L-methionine + cobalt-precorrin 2 → S-Adenosyl-L-homocysteine + cobalt-precorrin 3 + H+ | cytosol | 2.1.1.130 | AC3_RS05725 | -
CPC3MT: precorrin-3B C17-methyltransferase | S-Adenosyl-L-methionine + cobalt-precorrin 3 → S-Adenosyl-L-homocysteine + cobalt-precorrin 4 | cytosol | 2.1.1.131 | AC3_RS05710 | -
CPC4MT: precorrin-4 C11-methyltransferase | S-Adenosyl-L-methionine + cobalt-precorrin 4 → S-Adenosyl-L-homocysteine + cobalt-precorrin 5 + H+ | cytosol | 2.1.1.133 | AC3_RS05720 | -
CPC5MT1: Precorrin-5 C1-methyltransferase, step 1 | cobalt-precorrin 5 + H2O → Acetaldehyde + Cobalt-precorrin-5b + H+ | cytosol | - | WP_003462477.1 | -
SHCHF: sirohydrochlorin ferrochelatase | Fe2+ + sirohydrochlorin → 3 H+ + Siroheme | cytosol | 2.1.1.107, 1.3.1.76, 4.99.1.4 | AC3_RS10145 or AC3_RS05750 | -
PC11M: precorrin-4 C11-methyltransferase | S-Adenosyl-L-methionine + Precorrin 4 → S-Adenosyl-L-homocysteine + H+ + Precorrin 5 | cytosol | 2.1.1.133 | AC3_RS05720 | -
PC8XM: precorrin-8X methylmutase | H+ + Precorrin 8 → Hydrogenobyrinate | cytosol | 5.4.1.2 | AC3_RS05745 or WP_004456713.1 | -
RZ5PP: alpha-ribazole 5-phosphate phosphatase | N1-(5-Phospho-alpha-D-ribosyl)-5,6-dimethylbenzimidazole + H2O → phosphate + N1-(alpha-D-ribosyl)-5,6-dimethylbenzimidazole | cytosol | 3.1.3.- | WP_003448836.1 | -
THRPD: threonine-phosphate decarboxylase | H+ + L-Threonine O-3-phosphate → D-1-Aminopropan-2-ol O-phosphate + CO2 | cytosol | 4.1.1.81 | AC3_RS10825 | -